SRR9221957.asm1 (Gibbons-Lab/2021_microbiome_course_data): Membrane Lipid Metabolism
Organism: an organism or community that the file does not name
7 reactions and 7 genes.
The model file names no subsystems; reactions are grouped by the subsystem or pathway that their identifiers have in BiGG, VMH, KEGG or MetaCyc, so a group may be only a fragment of its pathway.

reaction | equation | compartment | EC | gene rule | PMID
ACACT3r: Acetyl-CoA C-acyltransferase (hexanoyl-CoA) (r) | Acetyl-CoA + Hexanoyl-CoA (n-C6:0CoA) ⇌ 3-Oxooctanoyl-CoA + Coenzyme A | cytosol | 2.3.1.9 | - | -
ACCOAC: Acetyl-CoA carboxylase | Acetyl-CoA + ATP + Bicarbonate → ADP + H+ + Malonyl CoA + Phosphate | cytosol | 6.4.1.2 | k79_133_58 or k79_24_80 or k79_24_81 or k79_24_82 or (k79_24_80 and k79_24_81) or (k79_24_80 and k79_24_82) or (k79_24_79 and k79_24_80 and k79_24_81 and k79_24_82) or (k79_133_58 and k79_24_79 and k79_24_80 and k79_24_81 and k79_24_82) | -
MCOATA: Malonyl-CoA-ACP transacylase | Acyl carrier protein + Malonyl CoA ⇌ Coenzyme A + Malonyl-[acyl-carrier protein] | cytosol | 2.3.1.-, 2.3.1.0, 2.3.1.39, 2.3.1.85, 2.3.1.86 | k79_129_23 or k79_24_85 or (k79_129_23 and k79_24_85) | -
ACOAD6f: Acyl-CoA dehydrogenase (tetradecanoyl-CoA) | Flavin adenine dinucleotide oxidized + Tetradecanoyl-CoA (n-C14:0CoA) ⇌ Flavin adenine dinucleotide reduced + Trans-Tetradec-2-enoyl-CoA | cytosol | 1.3.3.6, 1.3.8.7, 1.3.8.8, 1.3.8.9, 1.3.99.-, 1.3.99.3 | - | -
CTECOAI6: 3-cis-2-trans-enoyl-CoA isomerase | Tetradecenoyl-CoA (n-C14:1CoA) ⇌ Trans-Tetradec-2-enoyl-CoA | cytosol | 5.3.3.8 | - | -
ACOAD7f: Acyl-CoA dehydrogenase (hexadecanoyl-CoA) | Flavin adenine dinucleotide oxidized + Palmitoyl-CoA (n-C16:0CoA) ⇌ Flavin adenine dinucleotide reduced + Trans-Hexadec-2-enoyl-CoA | cytosol | 1.3.3.6, 1.3.8.7, 1.3.8.8, 1.3.8.9, 1.3.99.-, 1.3.99.3 | - | -
CTECOAI7: 3-cis-2-trans-enoyl-CoA isomerase | Hexadecenoyl-CoA (n-C16:1CoA) ⇌ Trans-Hexadec-2-enoyl-CoA | cytosol | 5.3.3.8 | - | -